Cysteine Metabolism in an organism or community that the file does not name
Subsystem of model (Unsaif/metabolic_modelling_advancements), a genome-scale metabolic model of an organism or community that the file does not name. It holds 8 reactions and 15 genes.
The model file names no subsystems; reactions are grouped by the subsystem or pathway that their identifiers have in BiGG, VMH, KEGG or MetaCyc, so a group may be only a fragment of its pathway.

reaction | equation | compartment | EC | gene rule | PMID
Alanyl aminopeptidase (cys-gly) | Cys-Gly + H2O -> L-Cysteine + Glycine | cytosol | 3.4.13.18 | NP_216729.1 or YP_177885.1 | -
Cysteine synthase  Thiosulfate | O-Acetyl-L-serine + Reduced thioredoxin + Thiosulfate <-> Acetate + L-Cysteine + H+ + Sulfite + Oxidized thioredoxin | cytosol | 2.5.1.47, 2.5.1.49, 4.2.99.8 | - | -
Sulfate adenyltransferase | ATP + GTP + H2O + Sulfate -> Adenosine 5'-phosphosulfate + GDP + Phosphate + Diphosphate | cytosol | 2.7.7.4 | NP_215199.1 or (NP_215801.1 and NP_215802.1) | -
Adenylyl-sulfate kinase | Adenosine 5'-phosphosulfate + ATP -> ADP + H+ + 3'-Phosphoadenylyl sulfate | cytosol | 2.7.1.25 | NP_215801.1 and NP_215802.1 | -
Phosphoadenylyl-sulfate reductase (thioredoxin) | 3'-Phosphoadenylyl sulfate + Reduced thioredoxin -> 2 H+ + Adenosine 3',5'-bisphosphate + Sulfite + Oxidized thioredoxin | cytosol | 1.8.4.8 | NP_216908.1 or NP_218431.1 or YP_177815.1 | -
3',5'-bisphosphate nucleotidase | H2O + Adenosine 3',5'-bisphosphate -> AMP + Phosphate | cytosol | 3.1.3.7 | NP_216647.1 | -
Serine O-acetyltransferase | Acetyl-CoA + L-Serine <-> O-Acetyl-L-serine + CoA | cytosol | 2.3.1.30 | NP_215982.1 or NP_216851.1 | -
Cysteine synthase | O-Acetyl-L-serine + Hydrogen sulfide -> Acetate + L-Cysteine + H+ | cytosol | 2.5.1.65 | NP_215852.1 or NP_218201.3 or YP_177762.1 or YP_177868.1 | -

Genes: NP_215801.1, NP_215802.1, NP_216729.1, YP_177885.1, NP_216647.1, NP_215852.1, NP_218201.3, YP_177762.1, YP_177868.1, NP_216908.1, NP_218431.1, YP_177815.1, NP_215199.1, NP_215982.1, NP_216851.1